Geraniol degradation in Limosilactobacillus reuteri
Subsystem of Lactobacillus reuteri strain KLR2003 (Tjmoutinho/Lactobacillus), a genome-scale metabolic model of Limosilactobacillus reuteri. It holds 4 reactions and 2 genes.
The model file names no subsystems; reactions are grouped by the subsystem or pathway that their identifiers have in BiGG, VMH, KEGG or MetaCyc, so a group may be only a fragment of its pathway.

- H2O + NAD + Geranial <=> NADH + 2 H+ + Geranic acid in the cytosol. rxn07875 (EC 1.2.1.-, 1.2.1.86), encoded by 1598_._297_._peg_._1664.
- H2O + NAD + (R)-(+)-Citronellal <=> NADH + 2 H+ + Citronellate in the cytosol. rxn07876 (EC 1.2.1.-), encoded by 1598_._297_._peg_._1664.
- H2O + NAD + (S)-(-)-Citronellal <=> NADH + 2 H+ + Citronellate in the cytosol. rxn07885 (EC 1.2.1.-), encoded by 1598_._297_._peg_._1664.
- NAD + 3-Hydroxy-5-methylhex-4-enoyl-CoA <=> NADH + H+ + 5-Methyl-3-oxo-4-hexenoyl-CoA in the cytosol. 3-hydroxy-5-methylhex-4-enoyl-CoA:NAD+ oxidoreductase (EC 1.1.1.35), encoded by 1598_._297_._peg_._1359.

Genes: 1598_._297_._peg_._1664, 1598_._297_._peg_._1359